A KEGG organism pathway
Organism: Salmonella enterica subsp. enterica serovar Typhimurium LT2 (Prokaryotes > Bacteria > Enterobacteria > Salmonella) (part 5 of 10)
The steps and any description are KEGG's general ones. This genome's genes are matched to them by orthology.

## Reaction sequence 56
(3) 3'-Phosphoadenylyl sulfate <=> Sulfite. Thioredoxin + 3'-Phosphoadenylyl sulfate <=> Thioredoxin disulfide + Sulfite + Adenosine 3',5'-bisphosphate (R02021, EC 1.8.4.8). Catalysed by phosphoadenosine phosphosulfate reductase: cysH (STM2946).
(4) Sulfite <=> Hydrogen sulfide. Hydrogen sulfide + 3 NADP+ + 3 H2O <=> Sulfite + 3 NADPH + 3 H+ (R00858, EC 1.8.1.2). Catalysed by sulfite reductase (NADPH) flavoprotein alpha-component: cysJ (STM2948); sulfite reductase (NADPH) hemoprotein beta-component: cysI (STM2947); anaerobic sulfite reductase subunit C: asrC (STM2550); anaerobic sulfite reductase subunit A: asrA (STM2548); anaerobic sulfite reductase subunit B: asrB (STM2549).

## Reaction sequence 57
(1) Glycine + Lipoylprotein <=> [Protein]-S8-aminomethyldihydrolipoyllysine + CO2 (R03425, EC 1.4.4.2). Catalysed by glycine cleavage system P protein (glycine dehydrogenase): gcvP (STM3053).
(2) [Protein]-S8-aminomethyldihydrolipoyllysine + Tetrahydrofolate <=> Dihydrolipoylprotein + 5,10-Methylenetetrahydrofolate + Ammonia (R04125, EC 2.1.2.10). Catalysed by glycine cleavage system T protein (aminomethyltransferase): gcvT (STM3055).
(3) Dihydrolipoylprotein <=> Lipoylprotein. Dihydrolipoylprotein + NAD+ <=> Lipoylprotein + NADH + H+ (R03815, EC 1.8.1.4). Catalysed by dihydrolipoyl dehydrogenase: lpdA.
(4) From the substrate of step 2: Glycine + Tetrahydrofolate <=> Ammonia + 5,10-Methylenetetrahydrofolate. Glycine + Tetrahydrofolate + NAD+ <=> 5,10-Methylenetetrahydrofolate + Ammonia + CO2 + NADH + H+ (R01221, EC 1.4.1.27). Catalysed by glycine cleavage system P protein (glycine dehydrogenase): gcvP; dihydrolipoyl dehydrogenase: lpdA; glycine cleavage system T protein (aminomethyltransferase): gcvT; glycine cleavage system H protein: gcvH (STM3054).

## Reaction sequence 58
(1) D-Galactose <=> alpha-D-Galactose (R10619, EC 5.1.3.3). Catalysed by aldose 1-epimerase: galM (STM0773), yihR (STM4020).
(2) alpha-D-Galactose <=> alpha-D-Galactose 1-phosphate. ATP + alpha-D-Galactose <=> ADP + alpha-D-Galactose 1-phosphate (R01092, EC 2.7.1.6). Catalysed by galactokinase: galK (STM0774).
(3) alpha-D-Galactose 1-phosphate + UDP-glucose <=> UDP-alpha-D-galactose + D-Glucose 1-phosphate. UDP-glucose + alpha-D-Galactose 1-phosphate <=> D-Glucose 1-phosphate + UDP-alpha-D-galactose (R00955, EC 2.7.7.12). Catalysed by UDPglucose--hexose-1-phosphate uridylyltransferase: galT (STM0775).
(4) UDP-alpha-D-galactose <=> UDP-glucose. UDP-glucose <=> UDP-alpha-D-galactose (R00291, EC 5.1.3.2). Catalysed by UDP-glucose 4-epimerase: galE (STM0776).

## Reaction sequence 59
(1) 3-Methyl-2-oxobutanoic acid + Acetyl-CoA <=> alpha-Isopropylmalate. alpha-Isopropylmalate + CoA <=> Acetyl-CoA + 3-Methyl-2-oxobutanoic acid + H2O (R01213, EC 2.3.3.13). Catalysed by 2-isopropylmalate synthase: leuA (STM0113).
(2) alpha-Isopropylmalate => (2R,3S)-3-Isopropylmalate. alpha-Isopropylmalate <=> 2-Isopropylmaleate + H2O (R03968, EC 4.2.1.33). Catalysed by 3-isopropylmalate/(R)-2-methylmalate dehydratase large subunit: leuC (STM0111), STM0329; 3-isopropylmalate/(R)-2-methylmalate dehydratase small subunit: leuD (STM0110), STM0330. Then: (2R,3S)-3-Isopropylmalate <=> 2-Isopropylmaleate + H2O (R04001, EC 4.2.1.33). Catalysed by 3-isopropylmalate/(R)-2-methylmalate dehydratase large subunit: leuC, STM0329; 3-isopropylmalate/(R)-2-methylmalate dehydratase small subunit: leuD, STM0330.
(3) (2R,3S)-3-Isopropylmalate <=> 4-Methyl-2-oxopentanoate. (2R,3S)-3-Isopropylmalate + NAD+ <=> (2S)-2-Isopropyl-3-oxosuccinate + NADH + H+ (R04426, EC 1.1.1.85). Catalysed by 3-isopropylmalate dehydrogenase: leuB (STM0112). Then: 4-Methyl-2-oxopentanoate + CO2 <=> (2S)-2-Isopropyl-3-oxosuccinate (R01652). Non-enzymatic.

## Reaction sequence 60 (genes listed for only part of it)
(1) Acetyl-CoA <=> Malonyl-CoA. ATP + Acetyl-CoA + HCO3- <=> ADP + Orthophosphate + Malonyl-CoA (R00742, EC 6.4.1.2). Catalysed by acetyl-CoA carboxylase, biotin carboxylase subunit: accC (STM3380); acetyl-CoA carboxylase carboxyl transferase subunit alpha: accA (STM0232); acetyl-CoA carboxylase carboxyl transferase subunit beta: accD (STM2366); acetyl-CoA carboxylase biotin carboxyl carrier protein: accB (STM3379).
(2) Malonyl-CoA <=> Malonyl-[acyl-carrier protein]. Malonyl-CoA + Acyl-carrier protein <=> CoA + Malonyl-[acyl-carrier protein] (R01626, EC 2.3.1.39). Catalysed by [acyl-carrier-protein] S-malonyltransferase: fabD (STM1194).
(3) From the substrate of step 1: Acetyl-CoA <=> Acetyl-[acyl-carrier protein]. Reaction R01624. No gene is listed for this step.
(4) Acetyl-[acyl-carrier protein] + Malonyl-[acyl-carrier protein] <=> Acetoacetyl-[acp]. Reaction R04355 (fabB, fabF), as in step 1 of reaction sequence 1.
* Alternative to steps 3-4: Acetyl-CoA + Malonyl-[acyl-carrier protein] <=> Acetoacetyl-[acp]. Acetyl-CoA + Malonyl-[acyl-carrier protein] <=> Acetoacetyl-[acp] + CoA + CO2 (R10707, EC 2.3.1.180). Catalysed by 3-oxoacyl-[acyl-carrier-protein] synthase III: fabH (STM1193).

## Reaction sequence 61
(1) Pyruvate + Thiamin diphosphate => 2-(alpha-Hydroxyethyl)thiamine diphosphate. Pyruvate + Thiamin diphosphate <=> 2-(alpha-Hydroxyethyl)thiamine diphosphate + CO2 (R00014, EC 1.2.4.1, 2.2.1.6). Catalysed by pyruvate dehydrogenase E1 component: aceE (STM0152); acetolactate synthase I/II/III large subunit: ilvI, ilvB, ilvG; acetolactate synthase I/III small subunit: ilvH, ilvN; acetolactate synthase II small subunit: ilvM.
(2) 2-(alpha-Hydroxyethyl)thiamine diphosphate + Enzyme N6-(lipoyl)lysine <=> [Dihydrolipoyllysine-residue acetyltransferase] S-acetyldihydrolipoyllysine + Thiamin diphosphate (R03270, EC 1.2.4.1). Catalysed by pyruvate dehydrogenase E1 component: aceE.
(3) [Dihydrolipoyllysine-residue acetyltransferase] S-acetyldihydrolipoyllysine => Acetyl-CoA + Enzyme N6-(dihydrolipoyl)lysine. Acetyl-CoA + Enzyme N6-(dihydrolipoyl)lysine <=> CoA + [Dihydrolipoyllysine-residue acetyltransferase] S-acetyldihydrolipoyllysine (R02569, EC 2.3.1.12). Catalysed by pyruvate dehydrogenase E2 component (dihydrolipoyllysine-residue acetyltransferase): aceF (STM0153).
* Alternative to steps 1-3: Pyruvate <=> Acetyl-CoA. Pyruvate + CoA + NAD+ <=> Acetyl-CoA + CO2 + NADH + H+ (R00209, EC 1.2.1.104). Catalysed by pyruvate dehydrogenase E1 component: aceE; dihydrolipoyl dehydrogenase: lpdA; pyruvate dehydrogenase E2 component (dihydrolipoyllysine-residue acetyltransferase): aceF. Alternatively: 2 Reduced ferredoxin + Acetyl-CoA + CO2 + 2 H+ <=> 2 Oxidized ferredoxin + Pyruvate + CoA (R01196, EC 1.2.7.1). Catalysed by pyruvate-ferredoxin/flavodoxin oxidoreductase: nifJ (STM1651). Alternatively: Pyruvate + CoA + Oxidized flavodoxin <=> Acetyl-CoA + CO2 + Reduced flavodoxin (R10866, EC 1.2.8.1). Catalysed by pyruvate-ferredoxin/flavodoxin oxidoreductase: nifJ.
(4) Enzyme N6-(dihydrolipoyl)lysine <=> Enzyme N6-(lipoyl)lysine. Reaction R07618 (lpdA), as in step 6 of reaction sequence 6.

## Reaction sequence 62
(1) D-Glucose 1-phosphate <=> dTDP-glucose. dTTP + D-Glucose 1-phosphate <=> Diphosphate + dTDP-glucose (R02328, EC 2.7.7.24). Catalysed by glucose-1-phosphate thymidylyltransferase: rfbA (STM2095).
(2) dTDP-glucose <=> dTDP-4-oxo-6-deoxy-D-glucose. dTDP-glucose <=> dTDP-4-oxo-6-deoxy-D-glucose + H2O (R06513, EC 4.2.1.46). Catalysed by dTDP-glucose 4,6-dehydratase: rfbB (STM2097), rffG (STM3922).
(3) dTDP-4-oxo-6-deoxy-D-glucose <=> dTDP-4-dehydro-beta-L-rhamnose (R06514, EC 5.1.3.13). Catalysed by dTDP-4-dehydrorhamnose 3,5-epimerase: rfbC (STM2094).
(4) dTDP-4-dehydro-beta-L-rhamnose <=> dTDP-L-rhamnose. dTDP-L-rhamnose + NADP+ <=> dTDP-4-dehydro-beta-L-rhamnose + NADPH + H+ (R02777, EC 1.1.1.133). Catalysed by dTDP-4-dehydrorhamnose reductase: rfbD (STM2096).

## Reaction sequence 63
(1) Octanoyl-[acp] <=> [Lipoyl-carrier protein E2]-N6-octanoyl-L-lysine. Octanoyl-[acp] + Lipoyl-carrier protein E2 <=> [Lipoyl-carrier protein E2]-N6-octanoyl-L-lysine + Acyl-carrier protein (R12427, EC 2.3.1.181). Catalysed by lipoyl(octanoyl) transferase: lipB (STM0635).
(2) [Lipoyl-carrier protein E2]-N6-octanoyl-L-lysine <=> Enzyme N6-(dihydrolipoyl)lysine. [Lipoyl-carrier protein E2]-N6-octanoyl-L-lysine + [Fe-S] cluster scaffold protein carrying a [4Fe-4S]2+ cluster + 2 S-Adenosyl-L-methionine + 2 Reduced [2Fe-2S] ferredoxin + 8 H+ <=> Enzyme N6-(dihydrolipoyl)lysine + [Fe-S] cluster scaffold protein + 2 Hydrogen sulfide + 4 Fe2+ + 2 L-Methionine + 2 5'-Deoxyadenosine + 2 Oxidized [2Fe-2S] ferredoxin (R12423, EC 2.8.1.8). Catalysed by lipoyl synthase: lipA (STM0633).
(3) From the substrate of step 1: Octanoyl-[acp] <=> [Glycine cleavage system H]-N6-octanoyl-L-lysine. Octanoyl-[acp] + Glycine cleavage system H <=> [Glycine cleavage system H]-N6-octanoyl-L-lysine + Acyl-carrier protein (R12428, EC 2.3.1.181). Catalysed by lipoyl(octanoyl) transferase: lipB.
(4) [Glycine cleavage system H]-N6-octanoyl-L-lysine <=> Dihydrolipoylprotein. [Glycine cleavage system H]-N6-octanoyl-L-lysine + [Fe-S] cluster scaffold protein carrying a [4Fe-4S]2+ cluster + 2 S-Adenosyl-L-methionine + 2 Reduced [2Fe-2S] ferredoxin + 8 H+ <=> Dihydrolipoylprotein + [Fe-S] cluster scaffold protein + 2 Hydrogen sulfide + 4 Fe2+ + 2 L-Methionine + 2 5'-Deoxyadenosine + 2 Oxidized [2Fe-2S] ferredoxin (R12424, EC 2.8.1.8). Catalysed by lipoyl synthase: lipA.

## Reaction sequence 64
(1) 5-(2-Hydroxyethyl)-4-methylthiazole <=> 4-Methyl-5-(2-phosphooxyethyl)thiazole. ATP + 5-(2-Hydroxyethyl)-4-methylthiazole <=> ADP + 4-Methyl-5-(2-phosphooxyethyl)thiazole (R04448, EC 2.7.1.50). Catalysed by hydroxyethylthiazole kinase: thiM (STM2147).
(2) New starting compound: 4-Amino-5-hydroxymethyl-2-methylpyrimidine <=> 4-Amino-2-methyl-5-(phosphooxymethyl)pyrimidine. ATP + 4-Amino-5-hydroxymethyl-2-methylpyrimidine <=> ADP + 4-Amino-2-methyl-5-(phosphooxymethyl)pyrimidine (R03471, EC 2.7.1.49). Catalysed by hydroxymethylpyrimidine/phosphomethylpyrimidine kinase: thiD.
(3) 4-Amino-2-methyl-5-(phosphooxymethyl)pyrimidine <=> 4-Amino-5-hydroxymethyl-2-methylpyrimidine diphosphate. Reaction R04509 (thiD), as in step 7 of reaction sequence 20.
(4) 4-Amino-5-hydroxymethyl-2-methylpyrimidine diphosphate + 4-Methyl-5-(2-phosphooxyethyl)thiazole <=> Thiamin monophosphate. 4-Amino-5-hydroxymethyl-2-methylpyrimidine diphosphate + 4-Methyl-5-(2-phosphooxyethyl)thiazole <=> Diphosphate + Thiamin monophosphate (R03223, EC 2.5.1.3). Catalysed by thiamine-phosphate pyrophosphorylase: thiE.

## Reaction sequence 65
(1) D-Glucose 1-phosphate <=> dTDP-glucose. Reaction R02328 (rfbA), as in step 1 of reaction sequence 62.
(2) dTDP-glucose <=> dTDP-4-oxo-6-deoxy-D-glucose. Reaction R06513 (rfbB, rffG), as in step 2 of reaction sequence 62.
(3) dTDP-4-oxo-6-deoxy-D-glucose <=> dTDP-4-amino-4,6-dideoxy-D-galactose. dTDP-4-amino-4,6-dideoxy-D-galactose + 2-Oxoglutarate <=> dTDP-4-oxo-6-deoxy-D-glucose + L-Glutamate (R04438, EC 2.6.1.59). Catalysed by dTDP-4-amino-4,6-dideoxygalactose transaminase: wecE (STM3925).
(4) dTDP-4-amino-4,6-dideoxy-D-galactose <=> dTDP-4-acetamido-4,6-dideoxy-alpha-D-galactose. Acetyl-CoA + dTDP-4-amino-4,6-dideoxy-D-galactose <=> CoA + dTDP-4-acetamido-4,6-dideoxy-alpha-D-galactose (R10142, EC 2.3.1.210). Catalysed by dTDP-4-amino-4,6-dideoxy-D-galactose acyltransferase: wecD (STM3924).

## Reaction sequence 66
(1) 3-Phospho-D-glycerate <=> 3-Phosphonooxypyruvate. 3-Phospho-D-glycerate + NAD+ <=> 3-Phosphonooxypyruvate + NADH + H+ (R01513, EC 1.1.1.95). Catalysed by D-3-phosphoglycerate dehydrogenase / 2-oxoglutarate reductase: serA (STM3062).
(2) 3-Phosphonooxypyruvate <=> O-Phospho-L-serine. O-Phospho-L-serine + 2-Oxoglutarate <=> 3-Phosphonooxypyruvate + L-Glutamate (R04173, EC 2.6.1.52). Catalysed by phosphoserine aminotransferase: serC.
(3) O-Phospho-L-serine <=> L-Serine. O-Phospho-L-serine + H2O <=> L-Serine + Orthophosphate (R00582, EC 3.1.3.3). Catalysed by phosphoserine phosphatase: serB (STM4578).

## Reaction sequence 67
(1) Chorismate <=> Prephenate (R01715, EC 5.4.99.5). Catalysed by chorismate mutase: STM1269; chorismate mutase / prephenate dehydratase: pheA (STM2667); chorismate mutase / prephenate dehydrogenase: tyrA (STM2669).
(2) Prephenate <=> Phenylpyruvate. Prephenate <=> Phenylpyruvate + H2O + CO2 (R01373, EC 4.2.1.51). Catalysed by chorismate mutase / prephenate dehydratase: pheA.
(3) Phenylpyruvate <=> L-Phenylalanine. L-Phenylalanine + 2-Oxoglutarate <=> Phenylpyruvate + L-Glutamate (R00694, EC 2.6.1.1, 2.6.1.57, 2.6.1.9). Catalysed by aspartate aminotransferase: aspC (STM0998); histidinol-phosphate aminotransferase: hisC; aromatic-amino-acid transaminase: tyrB (STM4248).

## Reaction sequence 68
(1) Chorismate <=> Prephenate. Reaction R01715 (STM1269, pheA, tyrA), as in step 1 of reaction sequence 67.
(2) Prephenate <=> 3-(4-Hydroxyphenyl)pyruvate. Prephenate + NAD+ <=> 3-(4-Hydroxyphenyl)pyruvate + CO2 + NADH + H+ (R01728, EC 1.3.1.12). Catalysed by chorismate mutase / prephenate dehydrogenase: tyrA.
(3) 3-(4-Hydroxyphenyl)pyruvate <=> L-Tyrosine. L-Tyrosine + 2-Oxoglutarate <=> 3-(4-Hydroxyphenyl)pyruvate + L-Glutamate (R00734, EC 2.6.1.1, 2.6.1.57, 2.6.1.9). Catalysed by aspartate aminotransferase: aspC; histidinol-phosphate aminotransferase: hisC; aromatic-amino-acid transaminase: tyrB.

## Reaction sequence 69
(1) L-Glutamate <=> L-Glutamyl 5-phosphate. ATP + L-Glutamate <=> ADP + L-Glutamyl 5-phosphate (R00239, EC 2.7.2.11). Catalysed by glutamate 5-kinase: proB (STM0321).
(2) L-Glutamyl 5-phosphate <=> L-Glutamate 5-semialdehyde. L-Glutamate 5-semialdehyde + Orthophosphate + NADP+ <=> L-Glutamyl 5-phosphate + NADPH + H+ (R03313, EC 1.2.1.41). Catalysed by glutamate-5-semialdehyde dehydrogenase: proA (STM0322).
(3) L-Glutamate 5-semialdehyde <=> (S)-1-Pyrroline-5-carboxylate. L-Glutamate 5-semialdehyde <=> (S)-1-Pyrroline-5-carboxylate + H2O (R03314). Non-enzymatic.
(4) (S)-1-Pyrroline-5-carboxylate <=> L-Proline. L-Proline + NADP+ <=> (S)-1-Pyrroline-5-carboxylate + NADPH + H+ (R01251, EC 1.5.1.2). Catalysed by pyrroline-5-carboxylate reductase: proC (STM0386).

## Reaction sequence 70
(1) alpha-D-Glucose <=> alpha-D-Glucose 6-phosphate. Reaction R01786 (glk), as in step 1 of reaction sequence 11.
(2) alpha-D-Glucose 6-phosphate <=> D-Glucose 1-phosphate. D-Glucose 1-phosphate <=> alpha-D-Glucose 6-phosphate (R00959, EC 5.4.2.2). Catalysed by phosphoglucomutase: pgm (STM0698).
(3) D-Glucose 1-phosphate <=> UDP-glucose. UTP + D-Glucose 1-phosphate <=> Diphosphate + UDP-glucose (R00289, EC 2.7.7.9). Catalysed by UTP--glucose-1-phosphate uridylyltransferase: galU (STM1752), galF (STM2098).

## Reaction sequence 71
(1) Phosphatidate <=> CDP-diacylglycerol. CTP + Phosphatidate <=> Diphosphate + CDP-diacylglycerol (R01799, EC 2.7.7.41). Catalysed by phosphatidate cytidylyltransferase: cdsA (STM0222).
(2) CDP-diacylglycerol <=> Phosphatidylserine. CDP-diacylglycerol + L-Serine <=> CMP + Phosphatidylserine (R01800, EC 2.7.8.8). Catalysed by CDP-diacylglycerol---serine O-phosphatidyltransferase: pssA (STM2652).
(3) Phosphatidylserine <=> Phosphatidylethanolamine. Phosphatidylserine <=> Phosphatidylethanolamine + CO2 (R02055, EC 4.1.1.65). Catalysed by phosphatidylserine decarboxylase: psd (STM4348).

## Reaction sequence 72
(1) Carbamoyl phosphate + L-Ornithine <=> L-Citrulline. Carbamoyl phosphate + L-Ornithine <=> Orthophosphate + L-Citrulline (R01398, EC 2.1.3.3). Catalysed by ornithine carbamoyltransferase: STM4465, argI (STM4469).
(2) L-Citrulline + L-Aspartate <=> N-(L-Arginino)succinate. ATP + L-Citrulline + L-Aspartate <=> AMP + Diphosphate + N-(L-Arginino)succinate (R01954, EC 6.3.4.5). Catalysed by argininosuccinate synthase: argG (STM3290).
(3) N-(L-Arginino)succinate <=> L-Arginine + Fumarate. N-(L-Arginino)succinate <=> Fumarate + L-Arginine (R01086, EC 4.3.2.1). Catalysed by argininosuccinate lyase: argH (STM4123).

## Reaction sequence 73
(1) 6-Sulfo-beta-D-quinovose <=> 6-Deoxy-6-sulfo-D-fructose (R10765, EC 5.3.1.31). Catalysed by sulfoquinovose isomerase: yihS (STM4021).
(2) 6-Deoxy-6-sulfo-D-fructose <=> 6-Deoxy-6-sulfo-D-fructose 1-phosphate. ATP + 6-Deoxy-6-sulfo-D-fructose <=> ADP + 6-Deoxy-6-sulfo-D-fructose 1-phosphate (R10970, EC 2.7.1.184). Catalysed by sulfofructose kinase: yihV (STM4024).
(3) 6-Deoxy-6-sulfo-D-fructose 1-phosphate <=> (2S)-3-Sulfolactaldehyde. 6-Deoxy-6-sulfo-D-fructose 1-phosphate <=> Glycerone phosphate + (2S)-3-Sulfolactaldehyde (R10760, EC 4.1.2.57). Catalysed by sulfofructosephosphate aldolase: yihT (STM4022).
(4) (2S)-3-Sulfolactaldehyde <=> (2S)-2,3-Dihydroxypropane-1-sulfonate. (2S)-2,3-Dihydroxypropane-1-sulfonate + NAD+ <=> (2S)-3-Sulfolactaldehyde + NADH + H+ (R10719, EC 1.1.1.373). Catalysed by 4-hydroxybutyrate dehydrogenase / sulfolactaldehyde 3-reductase: yihU (STM4023).

## Reaction sequence 74
(1) D-Fructose 6-phosphate <=> D-Mannose 6-phosphate. D-Mannose 6-phosphate <=> D-Fructose 6-phosphate (R00772, EC 5.3.1.8). Catalysed by mannose-6-phosphate isomerase: manA (STM1467).
(2) D-Mannose 6-phosphate <=> D-Mannose 1-phosphate (R01818, EC 5.4.2.8). Catalysed by phosphomannomutase: rfbK (STM2083), cpsG (STM2104).
(3) D-Mannose 1-phosphate <=> GDP-mannose. GTP + D-Mannose 1-phosphate <=> Diphosphate + GDP-mannose (R00885, EC 2.7.7.13). Catalysed by mannose-1-phosphate guanylyltransferase: rfbM (STM2084), manC (STM2105).

## Reaction sequence 75
(1) L-Serine <=> O-Acetyl-L-serine. L-Serine + Acetyl-CoA <=> O-Acetyl-L-serine + CoA (R00586, EC 2.3.1.30). Catalysed by serine O-acetyltransferase: cysE (STM3699).
(2) O-Acetyl-L-serine + Hydrogen sulfide <=> L-Cysteine. O-Acetyl-L-serine + Hydrogen sulfide <=> L-Cysteine + Acetate (R00897, EC 2.5.1.47). Catalysed by cysteine synthase: STM0458, cysK (STM2430).

## Reaction sequence 76 (genes listed for only part of it)
(1) Dimethylallyl diphosphate + Isopentenyl diphosphate <=> Geranyl diphosphate. Dimethylallyl diphosphate + Isopentenyl diphosphate <=> Diphosphate + Geranyl diphosphate (R01658, EC 2.5.1.1). Catalysed by farnesyl diphosphate synthase: ispA (STM0423).
(2) Geranyl diphosphate + Isopentenyl diphosphate <=> trans,trans-Farnesyl diphosphate. Geranyl diphosphate + Isopentenyl diphosphate <=> Diphosphate + trans,trans-Farnesyl diphosphate (R02003, EC 2.5.1.10). Catalysed by farnesyl diphosphate synthase: ispA.
(3) trans,trans-Farnesyl diphosphate + Isopentenyl diphosphate <=> Geranylgeranyl diphosphate. Reaction R02061. No gene is listed for this step.

## Reaction sequence 77
(1) L-Glutamate <=> gamma-L-Glutamyl-L-cysteine. ATP + L-Glutamate + L-Cysteine <=> ADP + Orthophosphate + gamma-L-Glutamyl-L-cysteine (R00894, EC 6.3.2.2). Catalysed by glutamate---cysteine ligase: gshA (STM2818); glutamate---cysteine ligase / carboxylate-amine ligase: ybdK (STM0583).
(2) gamma-L-Glutamyl-L-cysteine <=> Glutathione. ATP + gamma-L-Glutamyl-L-cysteine + Glycine <=> ADP + Orthophosphate + Glutathione (R00497, EC 6.3.2.3). Catalysed by glutathione synthase: gshB (STM3095).

## Reaction sequence 78
(1) Acetyl-CoA <=> Acetyl phosphate. Acetyl-CoA + Orthophosphate <=> CoA + Acetyl phosphate (R00230, EC 2.3.1.8). Catalysed by phosphotransacetylase: eutD (STM2466); phosphate acetyltransferase: pta (STM2338).
(2) Acetyl phosphate <=> Acetate. ATP + Acetate <=> ADP + Acetyl phosphate (R00315, EC 2.7.2.1). Catalysed by acetate kinase: ackA (STM2337).

## Reaction sequence 79
(1) Starch <=> D-Glucose 1-phosphate. Starch + Orthophosphate <=> Amylose + D-Glucose 1-phosphate (R02111, EC 2.4.1.1). Catalysed by glycogen phosphorylase: malP (STM3514), glgP (STM3534); 4-alpha-glucanotransferase: malQ (STM3513); glycogen debranching enzyme: glgX (STM3537).
(2) D-Glucose 1-phosphate <=> D-Glucose 6-phosphate (R08639, EC 5.4.2.2). Catalysed by phosphoglucomutase: pgm.

## Reaction sequence 80
(1) L-Proline <=> (S)-1-Pyrroline-5-carboxylate. L-Proline + Quinone <=> (S)-1-Pyrroline-5-carboxylate + Hydroquinone (R01253, EC 1.5.5.2). Catalysed by RHH-type transcriptional regulator, proline utilization regulon repressor / proline dehydrogenase / delta 1-pyrroline-5-carboxylate dehydrogenase: putA (STM1124).
(2) (S)-1-Pyrroline-5-carboxylate <=> L-Glutamate 5-semialdehyde. L-Glutamate 5-semialdehyde <=> (S)-1-Pyrroline-5-carboxylate + H2O (R03314). Non-enzymatic.
(3) L-Glutamate 5-semialdehyde <=> L-Glutamate. L-Glutamate 5-semialdehyde + NADP+ + H2O <=> L-Glutamate + NADPH + H+ (R13148, EC 1.2.1.88). Catalysed by RHH-type transcriptional regulator, proline utilization regulon repressor / proline dehydrogenase / delta 1-pyrroline-5-carboxylate dehydrogenase: putA.

## Reaction sequence 81
(1) GDP-mannose <=> GDP-4-dehydro-6-deoxy-D-mannose. GDP-mannose <=> GDP-4-dehydro-6-deoxy-D-mannose + H2O (R00888, EC 4.2.1.47). Catalysed by GDPmannose 4,6-dehydratase: gmd (STM2109).
(2) GDP-4-dehydro-6-deoxy-D-mannose <=> GDP-L-fucose. GDP-L-fucose + NADP+ <=> GDP-4-dehydro-6-deoxy-D-mannose + NADPH + H+ (R05692, EC 1.1.1.271). Catalysed by GDP-L-fucose synthase: wcaG (STM2108).

## Reaction sequence 82
(1) UDP-N-acetyl-alpha-D-glucosamine <=> UDP-N-acetyl-D-mannosamine (R00420, EC 5.1.3.14). Catalysed by UDP-N-acetylglucosamine 2-epimerase (non-hydrolysing): wecB (STM3920).
(2) UDP-N-acetyl-D-mannosamine <=> UDP-N-acetyl-D-mannosaminouronate. UDP-N-acetyl-D-mannosamine + 2 NAD+ + H2O <=> UDP-N-acetyl-D-mannosaminouronate + 2 NADH + 2 H+ (R03317, EC 1.1.1.336). Catalysed by UDP-N-acetyl-D-mannosaminuronic acid dehydrogenase: wecC (STM3921).

## Reaction sequence 83
(1) Uroporphyrinogen III <=> Precorrin 2. Reaction R03194 (cysG, hemX), as in step 6 of reaction sequence 23.
(2) Precorrin 2 <=> Sirohydrochlorin. Reaction R03947 (cysG), as in step 7 of reaction sequence 23.
(3) Sirohydrochlorin <=> Cobalt-sirohydrochlorin. Sirohydrochlorin + Cobalt ion <=> Cobalt-sirohydrochlorin + 2 H+ (R05807, EC 4.99.1.3). Catalysed by sirohydrochlorin cobaltochelatase: cbiK (STM2025).
(4) Cobalt-sirohydrochlorin <=> Cobalt-factor III. Cobalt-sirohydrochlorin + S-Adenosyl-L-methionine <=> Cobalt-factor III + S-Adenosyl-L-homocysteine (R05808, EC 2.1.1.151). Catalysed by precorrin-2/cobalt-factor-2 C20-methyltransferase: cbiL (STM2024).
(5) Cobalt-factor III <=> Cobalt-precorrin 4. S-Adenosyl-L-methionine + Cobalt-factor III + Reduced acceptor <=> S-Adenosyl-L-homocysteine + Cobalt-precorrin 4 + Acceptor (R11580, EC 2.1.1.272). Catalysed by precorrin-3B C17-methyltransferase / cobalt-factor III methyltransferase: cbiH (STM2027).
(6) Cobalt-precorrin 4 <=> Cobalt-precorrin 5A. Cobalt-precorrin 4 + S-Adenosyl-L-methionine <=> Cobalt-precorrin 5A + S-Adenosyl-L-homocysteine (R05810, EC 2.1.1.271). Catalysed by precorrin-4/cobalt-precorrin-4 C11-methyltransferase: cbiF (STM2029).
(7) Cobalt-precorrin 5A <=> Cobalt-precorrin 5B. Cobalt-precorrin 5A + H2O <=> Cobalt-precorrin 5B + Acetaldehyde (R07772, EC 3.7.1.12). Catalysed by cobalt-precorrin 5A hydrolase: cbiG (STM2028).
(8) Cobalt-precorrin 5B <=> Cobalt-precorrin 6. Cobalt-precorrin 5B + S-Adenosyl-L-methionine <=> Cobalt-precorrin 6 + S-Adenosyl-L-homocysteine (R07773, EC 2.1.1.195). Catalysed by cobalt-precorrin-5B (C1)-methyltransferase: cbiD (STM2032).
(9) Cobalt-precorrin 6 <=> Cobalt-dihydro-precorrin 6. Cobalt-precorrin 6 + NADH + H+ <=> Cobalt-dihydro-precorrin 6 + NAD+ (R05812, EC 1.3.1.106). Catalysed by precorrin-6A/cobalt-precorrin-6A reductase: cbiJ (STM2026).
(10) Cobalt-dihydro-precorrin 6 <=> Cobalt-precorrin 7. Cobalt-dihydro-precorrin 6 + S-Adenosyl-L-methionine <=> Cobalt-precorrin 7 + S-Adenosyl-L-homocysteine + CO2 (R07774, EC 2.1.1.196). Catalysed by cobalt-precorrin-6B (C15)-methyltransferase: cbiT (STM2030).
(11) Cobalt-precorrin 7 <=> Cobalt-precorrin 8. Cobalt-precorrin 7 + S-Adenosyl-L-methionine <=> Cobalt-precorrin 8 + S-Adenosyl-L-homocysteine (R07775, EC 2.1.1.289). Catalysed by cobalt-precorrin-7 (C5)-methyltransferase: cbiE (STM2031).
(12) Cobalt-precorrin 8 <=> Cobyrinate (R05814, EC 5.4.99.60). Catalysed by precorrin-8X/cobalt-precorrin-8 methylmutase: cbiC (STM2033).
(13) Cobyrinate <=> Cob(II)yrinate a,c diamide. Cobyrinate + 2 L-Glutamine + 2 ATP + 2 H2O <=> Cob(II)yrinate a,c diamide + 2 L-Glutamate + 2 ADP + 2 Orthophosphate (R05815, EC 6.3.5.11). Catalysed by cobyrinic acid a,c-diamide synthase: cbiA (STM2035).

## Reaction sequence 84 (genes listed for only part of it)
(1) CO2 + D-Ribulose 1,5-bisphosphate <=> 3-Phospho-D-glycerate. Reaction R00024. No gene is listed for this step.
(2) 3-Phospho-D-glycerate <=> 3-Phospho-D-glyceroyl phosphate. Reaction R01512 (pgk), as in step 7 of reaction sequence 11.
(3) 3-Phospho-D-glyceroyl phosphate <=> D-Glyceraldehyde 3-phosphate. Reaction R01061 (gapA), as in step 6 of reaction sequence 11.
(4) D-Glyceraldehyde 3-phosphate <=> Glycerone phosphate. Reaction R01015 (tpiA), as in step 5 of reaction sequence 11.
(5) D-Glyceraldehyde 3-phosphate + Glycerone phosphate <=> D-Fructose 1,6-bisphosphate. Reaction R01068 (fba, fbaB), as in step 4 of reaction sequence 11.
(6) D-Fructose 1,6-bisphosphate <=> D-Fructose 6-phosphate. Reaction R00762 (glpX, fbp), as in step 8 of reaction sequence 22.
(7) D-Fructose 6-phosphate + D-Glyceraldehyde 3-phosphate <=> D-Erythrose 4-phosphate + D-Xylulose 5-phosphate. Reaction R01067 (STM2340, STM2341, tktB, tktA), as in step 8 of reaction sequence 5.
(8) D-Erythrose 4-phosphate + Glycerone phosphate <=> Sedoheptulose 1,7-bisphosphate. Sedoheptulose 1,7-bisphosphate <=> Glycerone phosphate + D-Erythrose 4-phosphate (R01829, EC 4.1.2.13). Catalysed by fructose-bisphosphate aldolase, class II: fba; fructose-bisphosphate aldolase, class I: fbaB.
(9) From the product of step 7: D-Erythrose 4-phosphate + D-Fructose 6-phosphate <=> Sedoheptulose 7-phosphate + D-Glyceraldehyde 3-phosphate. Reaction R08575 (talB, talA), as in step 7 of reaction sequence 5.
(10) From the product of step 8: Sedoheptulose 1,7-bisphosphate <=> Sedoheptulose 7-phosphate. Reaction R01845. No gene is listed for this step.
(11) Sedoheptulose 7-phosphate + D-Glyceraldehyde 3-phosphate <=> D-Ribose 5-phosphate + D-Xylulose 5-phosphate. Reaction R01641 (STM2340, STM2341, tktB, tktA), as in step 6 of reaction sequence 5.
(12) D-Ribose 5-phosphate <=> D-Ribulose 5-phosphate. Reaction R01056 (rpiA), as in step 5 of reaction sequence 5.
(13) From the product of step 11: D-Xylulose 5-phosphate <=> D-Ribulose 5-phosphate. Reaction R01529 (rpe, STM4080), as in step 4 of reaction sequence 5.
(14) D-Ribulose 5-phosphate <=> D-Ribulose 1,5-bisphosphate. ATP + D-Ribulose 5-phosphate <=> ADP + D-Ribulose 1,5-bisphosphate (R01523, EC 2.7.1.19). Catalysed by phosphoribulokinase: prkB (STM3464).

## Reaction sequence 85 (genes listed for only part of it)
(1) Acetyl-CoA <=> Pyruvate. Reaction R01196 (nifJ), as in the alternative to steps 1-3 of reaction sequence 61. Alternatively: Reaction R10866 (nifJ), as in the alternative to steps 1-3 of reaction sequence 61.
(2) Pyruvate <=> Phosphoenolpyruvate. ATP + Pyruvate + H2O <=> AMP + Phosphoenolpyruvate + Orthophosphate (R00199, EC 2.7.9.2). Catalysed by pyruvate, water dikinase: pps (STM1349).
(3) Phosphoenolpyruvate <=> Oxaloacetate. Orthophosphate + Oxaloacetate <=> H2O + Phosphoenolpyruvate + CO2 (R00345, EC 4.1.1.31). Catalysed by phosphoenolpyruvate carboxylase: ppc (STM4119).
(4) Oxaloacetate <=> (S)-Malate. Reaction R00342 (mdh), as in step 10 of reaction sequence 6.
(5) (S)-Malate <=> Fumarate. Reaction R01082 (orf70, fumA, fumB, STM0762, STM0761, fumC), as in step 9 of reaction sequence 6.
(6) Fumarate <=> Succinate. Reaction R02164 (sdhA, sdhB, sdhC, sdhD, frdA, frdB, frdC, frdD), as in step 8 of reaction sequence 6.
(7) Succinate <=> Succinyl-CoA. Reaction R00405 (sucD, sucC), as in step 7 of reaction sequence 6.
(8) Succinyl-CoA <=> 2-Oxoglutarate. Reaction R01197. No gene is listed for this step.
(9) 2-Oxoglutarate <=> Isocitrate. Reaction R00267 (icdA), as in step 3 of reaction sequence 6.
(10) Isocitrate <=> cis-Aconitate. Reaction R01900 (acnB, acnA), as in step 2 of reaction sequence 6.
(11) cis-Aconitate <=> Citrate. Reaction R01325 (acnB, acnA), as in step 2 of reaction sequence 6.
(12) Citrate <=> (3S)-Citryl-CoA. Reaction R01322. No gene is listed for this step.

Name of this pathway: Metabolic pathways - Salmonella enterica subsp. enterica serovar Typhimurium LT2
KEGG pathway stm01100
